GCF_022693545.1 (pascalaldo/bigg_models_data): genome-scale metabolic model of an organism or community that the file does not name
File GCF_022693545.1.xml in the GitHub repository pascalaldo/bigg_models_data.

The model has 1448 reactions, 914 metabolites and 911 genes. Metabolites by compartment: cytosol 620, extracellular space 190, periplasm 104.
The model file names no subsystems; reactions are grouped by the subsystem or pathway that their identifiers have in BiGG, VMH, KEGG or MetaCyc, so a group may be only a fragment of its pathway.

Subsystems (reactions, genes):
- Reactions with no subsystem: 201, 8
- Transport: 129, 169
- Alternate Carbon Metabolism: 94, 117
- Nucleotide Salvage Pathway: 90, 83
- Cofactor and Prosthetic Group Biosynthesis: 82, 78
- Transport, Inner Membrane: 77, 63
- Nucleotide Metabolism: 43, 14
- Transport, Outer Membrane Porin: 38, 2
- Transport, extracellular: 30, 51
- Inorganic Ion Transport and Metabolism: 30, 22
- Amino Acid Metabolism: 29, 6
- Glycolysis / Gluconeogenesis: 25, 39
- Purine and Pyrimidine Biosynthesis: 22, 30
- Arginine and proline metabolism: 19, 17
- Methionine Metabolism: 19, 26
- Pyrimidine metabolism: 19, 7
- Tyrosine, Tryptophan, and Phenylalanine Metabolism: 18, 23
- Valine, leucine, and isoleucine metabolism: 17, 15
- Cell Envelope Biosynthesis: 17, 22
- Murein Recycling: 15, 11
- Transport, Outer Membrane: 14, 0
- Pyruvate metabolism: 14, 27
- Cofactor and Prosthetic Group Metabolism: 14, 16
- Pentose phosphate pathway: 14, 37
- ATP-driven transport: 13, 20
- Threonine and Lysine Metabolism: 13, 20
- Butanoate metabolism: 11, 9
- Glycine and Serine Metabolism: 11, 18
- Histidine metabolism: 11, 13
- Glycerophospholipid metabolism: 11, 9
- Carbohydrate Metabolism: 10, 9
- Secondary transporters: 10, 7
- Murein Biosynthesis: 9, 6
- Alanine and Aspartate Metabolism: 9, 15
- Carbohydrates and related molecules: 9, 7
- Oxidative Phosphorylation: 9, 16
- Starch and sucrose metabolism: 8, 10
- Transport, ABC system: 8, 3
- Fructose and mannose metabolism: 7, 13
- Citric Acid Cycle: 7, 6
- Nucleotides and nucleic acids: 7, 3
- Purine metabolism: 7, 4
- Cysteine Metabolism: 7, 17
- Amino acids and related molecules: 7, 7
- Folate Metabolism: 7, 6
- Glutamate metabolism: 6, 12
- Metabolite Repair: 6, 1
- Central Metabolism: 5, 4
- Membrane Lipid Metabolism: 5, 11
- Alternate Carbon and Nitrogen source, Dipeptide Metabolism: 5, 1
- Transport of unknown mechanism: 5, 0
- PEP-dependent transporter: 5, 26
- Exchange and demand reactions: 5, 0
- Lipids: 4, 1
- Fatty Acid Degradation: 4, 1
- PHAs Metabolism: 4, 0
- Methylglyoxal Metabolism: 4, 4
- Galactose metabolism: 4, 4
- Energy Production and Conversion: 3, 2
- Riboflavin metabolism: 3, 5
- Nucleotides: 3, 2
- Stickland Reaction: 3, 3
- Glycerolipid metabolism: 3, 3
- Phenylalanine, tyrosine and tryptophan biosynthesis: 3, 4
- Glycine, serine and threonine metabolism: 3, 2
- Nicotinate and nicotinamide metabolism: 3, 2
- Cell Envelope Biosynthesis, Cellulose Metabolism: 3, 0
- Lysine biosynthesis: 3, 3
- NAD Metabolism: 3, 5
- Valine, leucine and isoleucine degradation: 3, 3
- Lipid Metabolism: 3, 3
- Anaplerotic Reactions: 3, 3
- Cell Wall/Membrane/Envelope Metabolism: 3, 3
- TCA cycle: 3, 4
- Phosphonate and phosphate metabolism: 3, 4
- Fatty Acid Metabolism: 2, 1
- Alanine, aspartate and glutamate metabolism: 2, 1
- aminophosphonate metabolism: 2, 1
- Vitamin B12 and protoheme metabolism: 2, 1
- Aromatic Compound degradation: 2, 0
- ROS Detoxification: 2, 2
- Folate biosynthesis: 2, 0
- Pyrimidine catabolism: 2, 1
- Transport, solvent extrusion: 2, 3
- Oxidoreduction of electron transfer metabolites: 2, 3
- Alternate Carbon source: 2, 4
- Glyoxylate Metabolism: 2, 3
- Glyoxylate and dicarboxylate metabolism: 2, 2
- Amino acid metabolism: Valine, Leucine and Isoleucine biosynthesis: 2, 1
- Mannitol Metabolism: 2, 1
- Sulfur metabolism: 2, 0
- Channel-type facilitator: 2, 3
- Nitrogen metabolism: 2, 3
- Biomass and maintenance functions: 2, 1
- Gluconeogenesis: 2, 0
- Aminosugar metabolism: 2, 1
- Alternate Carbon: 1, 1
- Pantothenate and CoA biosynthesis: 1, 0
- Aromatic Compounds Degradation, B Ketoadipate pathway: 1, 0
- Benzoate degradation: 1, 2
- Aromatic Acid Breakdown: 1, 1
- Alternate Carbon, Butanediol Metabolism: 1, 2
- Coenzymes and prosthetic groups: 1, 1
- Purine metabolism (De novo): 1, 1
- IMP Biosynthesis: 1, 1
- Cofactor and Prosthetic Group Biosynthesis, Pantothenate and CoA Biosynthesis: 1, 1
- Alternate Carbon and Nitrogen source, Amines and Polyamines Metabolism: 1, 1
- Carbon metabolism: 1, 0
- Energy Metabolism: 1, 1
- Iron uptake and metabolism: 1, 0
- Putative Transporters: 1, 1
- Glutathione metabolism: 1, 1
- Nitrite metabolism: 1, 1
- Citrate cycle (TCA cycle): 1, 1
- Fatty acid synthesis: 1, 3
- Terpenoid backbone biosynthesis: 1, 1
- Inositol phosphate metabolism: 1, 0
- Cofactor biosynthesis: Folate biosynthesis: 1, 1
- beta-Alanine metabolism: 1, 1
- Other: 1, 0
- Photorespiration/Glyoxylate Degredation: 1, 1
- Vitamins and Cofactor Biosynthesis: 1, 1
- CoA Biosynthesis: 1, 1
- Translation: 1, 1
- Raffinose Metabolism: 1, 1
- Thiamine metabolism: 1, 0
- Tryptophan metabolism: 1, 1
- Amino sugar and nucleotide sugar metabolism: 1, 1

Biomass reaction Biomass reaction: 0.000223 10-Formyltetrahydrofolate + 0.513689 L-Alanine + 0.000223 S-Adenosyl-L-methionine + 0.295792 L-Arginine + 0.241055 L-Asparagine + 0.241055 L-Aspartate + 54.1248 ATP + 0.005205 Calcium + 0.005205 Chloride + 0.000576 Coenzyme A + 0.0001 Co2+ + 0.133508 CTP + 0.000709 Copper + 0.09158 L-Cysteine + 0.026166 DATP + 0.027017 DCTP + 0.027017 DGTP + 0.026166 DTTP + 0.000223 Flavin adenine dinucleotide oxidized + 0.006715 Fe2+ + 0.007808 Iron (Fe3+) + 0.26316 L-Glutamine + 0.26316 L-Glutamate + 0.612638 Glycine + 0.215096 GTP + 48.6015 H2O + 0.094738 L-Histidine + 0.290529 L-Isoleucine + 0.195193 Potassium + 0.450531 L-Leucine + 0.343161 L-Lysine + 0.153686 L-Methionine + 0.008675 Magnesium + 0.000223 5,10-Methylenetetrahydrofolate + 0.000691 Manganese + 0.0001 Menaquinol 8 + 0.001831 Nicotinamide adenine dinucleotide + 0.000447 Nicotinamide adenine dinucleotide phosphate + 0.185265 L-Phenylalanine + 0.221055 L-Proline + 0.000223 Pyridoxal 5'-phosphate + 0.000223 Riboflavin C17H20N4O6 + 0.215792 L-Serine + 0.004338 Sulfate + 0.000223 5,6,7,8-Tetrahydrofolate + 0.000223 Thiamine diphosphate + 0.253687 L-Threonine + 0.056843 L-Tryptophan + 0.137896 L-Tyrosine + 0.1 Undecaprenyl-diphospho-N-acetylmuramoyl-(N-acetylglucosamine)-L-ala-D-glu-meso-2,6-diaminopimeloyl-D-ala-D-ala + 0.144104 UTP + 0.423162 L-Valine + 0.000341 Zinc => 53.95 ADP + 53.95 H+ + 53.9457 Phosphate + 0.773903 Diphosphate